Arginine and proline metabolism in Bacteroides vulgatus ERR1022458
Subsystem of AGORA2 Bacteroides vulgatus ERR1022458, a genome-scale metabolic model of Bacteroides vulgatus ERR1022458, version 2.01. It holds 20 reactions and 18 genes.

1. 5-deoxyadenosine nuclosidase
   5-Deoxyadenosine + Water -> 5-deoxyribose + Adenine  (cytosol)

2. acetylglutamate kinase, EC 2.7.2.8
   N-acetyl-L-glutamate(2-) + ATP -> N-acetyl-L-gamma-glutamyl phosphate(3-) + ADP  (cytosol)
   Genes: ERR1022458.contigs.RAST.CDS.3279

3. acetylornithine transaminase, EC 2.6.1.11
   N(2)-acetyl-L-ornithine + 2-Oxoglutarate <-> 2-acetamido-5-oxopentanoate + L-glutamate  (cytosol)
   Genes: ERR1022458.contigs.RAST.CDS.3406

4. glutamate 5-kinase, EC 2.7.2.11
   ATP + L-glutamate -> ADP + L-Glutamate 5-phosphate  (cytosol)
   Genes: ERR1022458.contigs.RAST.CDS.74

5. Glutamate-5-semialdehyde dehydrogenase, reversible, EC 1.2.1.41
   L-Glutamate 5-phosphate + proton + Nicotinamide adenine dinucleotide phosphate - reduced <-> L-Glutamate 5-semialdehyde + Nicotinamide adenine dinucleotide phosphate + hydrogenphosphate  (cytosol)
   Genes: ERR1022458.contigs.RAST.CDS.73

6. Adenosylmethionine Decarboxylase, EC 4.1.1.50
   S-Adenosyl-L-methionine + proton -> S-Adenosylmethioninamine + Carbon dioxide  (cytosol)

7. amidase, EC 3.5.1.4
   4-Guanidinobutanamide + Water -> 4-Guanidinobutanoate + Ammonium  (cytosol)
   Genes: ERR1022458.contigs.RAST.CDS.1478 or ERR1022458.contigs.RAST.CDS.1070

8. amidase, EC 3.5.1.4
   Water + 2-Phenylacetamide -> Ammonium + phenylacetate  (cytosol)
   Genes: ERR1022458.contigs.RAST.CDS.1070 or ERR1022458.contigs.RAST.CDS.1478

9. amidase, EC 3.5.1.4
   Acetamide + Water -> Acetate + Ammonium  (cytosol)
   Genes: ERR1022458.contigs.RAST.CDS.1070 or ERR1022458.contigs.RAST.CDS.1478

10. amidase, EC 3.5.1.4
   Acrylamide + Water -> acrylate + Ammonium  (cytosol)
   Genes: ERR1022458.contigs.RAST.CDS.1070 or ERR1022458.contigs.RAST.CDS.1478

11. arginine decarboxylase, EC 4.1.1.19
   L-arginine + proton -> agmatinium(2+) + Carbon dioxide  (cytosol)
   Genes: ERR1022458.contigs.RAST.CDS.3278

12. Agmantine deiminase, EC 3.5.3.12
   agmatinium(2+) + Water -> N-Carbamoylputrescine + Ammonium  (cytosol)
   Genes: ERR1022458.contigs.RAST.CDS.1069

13. L-Erythro-4-Hydroxyglutamate:2-Oxoglutarate Aminotransferase, EC 2.6.1.1
   2-Oxoglutarate + erythro-4-hydroxy-L-glutamate(1-) -> 4-hydroxy-2-oxoglutarate(2-) + L-glutamate  (cytosol)
   Genes: ERR1022458.contigs.RAST.CDS.3133 or ERR1022458.contigs.RAST.CDS.3935 or ERR1022458.contigs.RAST.CDS.4313 or ERR1022458.contigs.RAST.CDS.1475 or ERR1022458.contigs.RAST.CDS.1347

14. 2-dehydro-3-deoxy-phosphogluconate aldolase, EC 4.1.2.14
   4-hydroxy-2-oxoglutarate(2-) <-> glyoxylate + Pyruvate  (cytosol)
   Genes: ERR1022458.contigs.RAST.CDS.2427 and ERR1022458.contigs.RAST.CDS.2427

15. methylthioadenosine nucleosidase, EC 3.2.2.16
   5-Methylthioadenosine + Water -> 5-Methylthio-D-ribose + Adenine  (cytosol)
   Genes: ERR1022458.contigs.RAST.CDS.3141 and ERR1022458.contigs.RAST.CDS.3141

16. ornithine transaminase, EC 2.6.1.13
   2-Oxoglutarate + Ornithine -> L-Glutamate 5-semialdehyde + L-glutamate  (cytosol)
   Genes: ERR1022458.contigs.RAST.CDS.1505

17. L-ProlineNADP+ 5-oxidoreductase, EC 1.5.1.2
   Nicotinamide adenine dinucleotide phosphate + L-proline <-> 1-Pyrroline-5-carboxylate + 2 proton + Nicotinamide adenine dinucleotide phosphate - reduced  (cytosol)
   Genes: ERR1022458.contigs.RAST.CDS.3407

18. L-ProlineNAD+ 5-Oxidoreductase, EC 1.5.1.2, 1.5.99.8
   Nicotinamide adenine dinucleotide + L-proline -> 1-Pyrroline-5-carboxylate + 2 proton + Nicotinamide adenine dinucleotide - reduced  (cytosol)
   Genes: ERR1022458.contigs.RAST.CDS.3407

19. Proline Dehydrogenase, EC 1.5.-.-, 1.5.99.8
   Flavin adenine dinucleotide oxidized + L-proline -> 1-Pyrroline-5-carboxylate + Flavin adenine dinucleotide reduced + proton  (cytosol)
   Genes: ERR1022458.contigs.RAST.CDS.2240

20. Proline dehydrogenase (trans-4-Hydroxy-L-proline), EC 1.5.99.8
   trans-4-hydroxy-L-proline + Flavin adenine dinucleotide oxidized <-> L-1-Pyrroline-3-hydroxy-5-carboxylate + Flavin adenine dinucleotide reduced + proton  (cytosol)
   Genes: ERR1022458.contigs.RAST.CDS.2240